Beta oxidation of di-unsaturated fatty acids (n-6) (peroxisomal) in Homo sapiens
Subsystem of MCF7_ecModel (SysBioChalmers/EnzymeConstrained_humanModels), a genome-scale metabolic model of Homo sapiens. It holds 20 reactions and 10 genes.

- linoleoyl-CoA + O2 => pmet_HMR_3301 in the peroxisome. (arm), encoded by ACOX3 or ACOX1.
- H2O [peroxisome] + trans,cis,cis-2,9,12-octadecatrienoyl-CoA [peroxisome] + 1.52877e-07 prot_Q08426 [extracellular] => (3S)-3-hydroxylinoleoyl-CoA [peroxisome]. (No1), encoded by EHHADH.
- (3S)-3-hydroxylinoleoyl-CoA + NAD+ => pmet_HMR_3304 in the peroxisome. (arm), encoded by EHHADH or HSD17B4.
- 3-oxolinoleoyl-CoA + CoA => pmet_HMR_3305 in the peroxisome. (arm), encoded by ACAA1 or MYO5B.
- cis,cis-palmito-7,10-dienoyl-CoA + O2 => pmet_HMR_3306 in the peroxisome. (arm), encoded by ACOX3 or ACOX1.
- H2O [peroxisome] + trans,cis,cis-2,7,10-hexadecatrienoyl-CoA [peroxisome] + 1.52877e-07 prot_Q08426 [extracellular] => (3S)-3-hydroxy-cis,cis-palmito-7,10-dienoyl-CoA [peroxisome]. (No1), encoded by EHHADH.
- (3S)-3-hydroxy-cis,cis-palmito-7,10-dienoyl-CoA + NAD+ => pmet_HMR_3309 in the peroxisome. (arm), encoded by EHHADH or HSD17B4.
- 3-oxo-cis,cis-7,10-hexadecadienoyl-CoA + CoA => pmet_HMR_3310 in the peroxisome. (arm), encoded by ACAA1 or MYO5B.
- cis,cis-myristo-5,8-dienoyl-CoA + O2 => pmet_HMR_3311 in the peroxisome. (arm), encoded by ACOX3 or ACOX1.
- H2O [peroxisome] + trans-2-cis,cis-5,8-tetradecatrienoyl-CoA [peroxisome] + 1.52877e-07 prot_Q08426 [extracellular] => 3(S)-hydroxy-(5Z,8Z)-tetradecadienoyl-CoA [peroxisome]. (No1), encoded by EHHADH.
- 3(S)-hydroxy-(5Z,8Z)-tetradecadienoyl-CoA + NAD+ => pmet_HMR_3314 in the peroxisome. (arm), encoded by EHHADH or HSD17B4.
- 3-oxo-cis,cis-5,8-tetradecadienoyl-CoA + CoA => pmet_HMR_3315 in the peroxisome. (arm), encoded by ACAA1 or MYO5B.
- cis,cis-3,6-dodecadienoyl-CoA + O2 => pmet_HMR_3316 in the peroxisome. (arm), encoded by EHHADH or ECI1 or ECI2.
- H2O [peroxisome] + trans,cis-lauro-2,6-dienoyl-CoA [peroxisome] + 1.52877e-07 prot_Q08426 [extracellular] => (3S)-3-hydroxydodec-cis-6-enoyl-CoA [peroxisome]. (No1), encoded by EHHADH.
- (3S)-3-hydroxydodec-cis-6-enoyl-CoA + NAD+ => pmet_HMR_3319 in the peroxisome. (arm), encoded by EHHADH or HSD17B4.
- 3-oxolaur-6-cis-enoyl-CoA + CoA => pmet_HMR_3320 in the peroxisome. (arm), encoded by ACAA1 or MYO5B.
- 4-cis-decenoyl-CoA => pmet_HMR_3321 in the peroxisome. (arm), encoded by ACOX3 or ACOX1.
- 2-trans-4-cis-decadienoyl-CoA + NAD+ => pmet_HMR_3322 in the peroxisome. (arm), encoded by DECR1 or DECR2.
- (2E)-decenoyl-CoA => pmet_HMR_3323 in the peroxisome. (arm), encoded by EHHADH or ECI1 or ECI2.
- trans-3-decenoyl-CoA => pmet_HMR_3323_REV in the peroxisome. (reversible) (arm), encoded by EHHADH or ECI1 or ECI2.

Genes: ACOX3, ACOX1, EHHADH, HSD17B4, ACAA1, MYO5B, ECI1, ECI2, DECR1, DECR2